Transport, periplasmatic in Acinetobacter baumannii ABNIH14 (part 2 of 2)
Subsystem of AGORA2 Acinetobacter baumannii ABNIH14, a genome-scale metabolic model of Acinetobacter baumannii ABNIH14, version 2.01. It holds 305 reactions.

150. Glycylproline diffusion extracellular to periplasm
   Glycylproline [extracellular space] ⇌ Glycylproline [periplasm]

151. Glycyl-L-proline transport via ABC system, periplasmatic
   ATP [cytosol] + Glycylproline [periplasm] + H2O [cytosol] → ADP [cytosol] + Glycylproline [cytosol] + H+ [cytosol] + phosphate [cytosol]

152. Glycyl-L-tyrosine diffusion extracellular to periplasm
   Glycyl-L-tyrosine [extracellular space] ⇌ Glycyl-L-tyrosine [periplasm]

153. Glycyl-L-tyrosine transport via ABC system, periplasmatic
   ATP [cytosol] + Glycyl-L-tyrosine [periplasm] + H2O [cytosol] → ADP [cytosol] + Glycyl-L-tyrosine [cytosol] + H+ [cytosol] + phosphate [cytosol]

154. Glycine diffusion extracellular to periplasm
   Glycine [extracellular space] ⇌ Glycine [periplasm]

155. Glycine Reversible Transport via Proton Symport, periplasmatic
   Glycine [periplasm] + H+ [periplasm] ⇌ Glycine [cytosol] + H+ [cytosol]

156. Water diffusion extracellular to periplasm
   H2O [extracellular space] ⇌ H2O [periplasm]

157. H2O Transport via Diffusion, periplasmatic
   H2O [periplasm] ⇌ H2O [cytosol]

158. Malonate diffusion extracellular to periplasm
   Malonate [extracellular space] ⇌ Malonate [periplasm]

159. Transport of malonate [extraorganism-cytosol](secondary symport), periplasmatic
   Malonate [periplasm] + Sodium [periplasm] ⇌ Malonate [cytosol] + Sodium [cytosol]

160. Hexadecanoate (n-C16:0) diffusion extracellular to periplasm
   Hexadecanoate (n-C16:0) [extracellular space] ⇌ Hexadecanoate (n-C16:0) [periplasm]

161. Hexadecanoate transport via proton symport, periplasmatic
   H+ [periplasm] + Hexadecanoate (n-C16:0) [periplasm] → H+ [cytosol] + Hexadecanoate (n-C16:0) [cytosol]

162. hexanesulfonate diffusion extracellular to periplasm
   hexanesulfonate [extracellular space] ⇌ hexanesulfonate [periplasm]

163. hexanesulfonate transport via ABC system, periplasmatic
   ATP [cytosol] + H2O [cytosol] + hexanesulfonate [periplasm] → ADP [cytosol] + H+ [cytosol] + hexanesulfonate [cytosol] + phosphate [cytosol]

164. Mercury (Hg+2) ABC transporter, periplasmatic
   ATP [cytosol] + H2O [cytosol] + Hg2+ [cytosol] → ADP [cytosol] + H+ [cytosol] + Hg2+ [periplasm] + phosphate [cytosol]

165. Hg2+ diffusion extracellular to periplasm
   Hg2+ [extracellular space] ⇌ Hg2+ [periplasm]

166. L-histidine diffusion extracellular to periplasm
   L-histidine [extracellular space] ⇌ L-histidine [periplasm]

167. Transport of L-Histidine by Y+ Transporter, periplasmatic
   L-histidine [cytosol] ⇌ L-histidine [periplasm]

168. L-histidine transport via ABC system, periplasmatic, EC 3.6.3.21
   ATP [cytosol] + H2O [cytosol] + L-histidine [periplasm] → ADP [cytosol] + H+ [cytosol] + L-histidine [cytosol] + phosphate [cytosol]

169. L histidine transport in via proton symport, periplasmatic
   H+ [periplasm] + L-histidine [periplasm] → H+ [cytosol] + L-histidine [cytosol]

170. Hypoxanthine diffusion extracellular to periplasm
   Hypoxanthine [extracellular space] ⇌ Hypoxanthine [periplasm]

171. Hypoxanthine Transport, periplasmatic
   Hypoxanthine [periplasm] ⇌ Hypoxanthine [cytosol]

172. proton diffusion extracellular to periplasm
   H+ [extracellular space] ⇌ H+ [periplasm]

173. L-isoleucine diffusion extracellular to periplasm
   L-isoleucine [extracellular space] ⇌ L-isoleucine [periplasm]

174. L-isoleucine reversible transport via proton symport, periplasmatic
   H+ [periplasm] + L-isoleucine [periplasm] ⇌ H+ [cytosol] + L-isoleucine [cytosol]

175. Isethionic acid diffusion extracellular to periplasm
   Isethionic acid [extracellular space] ⇌ Isethionic acid [periplasm]

176. isethionate transport via ABC system, periplasmatic
   ATP [cytosol] + H2O [cytosol] + Isethionic acid [periplasm] → ADP [cytosol] + H+ [cytosol] + Isethionic acid [cytosol] + phosphate [cytosol]

177. D-lactate diffusion extracellular to periplasm
   D-lactate [extracellular space] ⇌ D-lactate [periplasm]

178. D-Lactate Transport via Proton Symport, periplasmatic
   H+ [periplasm] + D-lactate [periplasm] ⇌ H+ [cytosol] + D-lactate [cytosol]

179. L-lactate diffusion extracellular to periplasm
   L-lactate [extracellular space] ⇌ L-lactate [periplasm]

180. L-Lactate Reversible Transport via Proton Symport, periplasmatic
   H+ [periplasm] + L-lactate [periplasm] ⇌ H+ [cytosol] + L-lactate [cytosol]

181. L-cysteate(1-) diffusion extracellular to periplasm
   L-cysteate(1-) [extracellular space] ⇌ L-cysteate(1-) [periplasm]

182. L-cysteate transport via ABC system, periplasmatic
   L-cysteate(1-) [periplasm] + ATP [cytosol] + H2O [cytosol] → L-cysteate(1-) [cytosol] + ADP [cytosol] + H+ [cytosol] + phosphate [cytosol]

183. L-leucine diffusion extracellular to periplasm
   L-leucine [extracellular space] ⇌ L-leucine [periplasm]

184. L-leucine reversible transport via proton symport, periplasmatic
   H+ [periplasm] + L-leucine [periplasm] ⇌ H+ [cytosol] + L-leucine [cytosol]

185. L-lysine diffusion extracellular to periplasm
   L-lysine [extracellular space] ⇌ L-lysine [periplasm]

186. L-lysine transport out via proton antiport (cytoplasm to extracellular), periplasmatic
   H+ [periplasm] + L-lysine [cytosol] → H+ [cytosol] + L-lysine [periplasm]

187. Maltose diffusion extracellular to periplasm
   Maltose [extracellular space] ⇌ Maltose [periplasm]

188. maltose transport via PEP:Pyr PTS, periplasmatic
   Maltose [periplasm] + Phosphoenolpyruvate [cytosol] → Maltose 6-phosphate [cytosol] + Pyruvate [cytosol]

189. (S)-malate(2-) diffusion extracellular to periplasm
   L-malate [extracellular space] ⇌ L-malate [periplasm]

190. Malate transport via proton symport (2 H), periplasmatic
   2 H+ [periplasm] + L-malate [periplasm] → 2 H+ [cytosol] + L-malate [cytosol]

191. L-malate reversible transport via proton symport, periplasmatic
   H+ [periplasm] + L-malate [periplasm] ⇌ H+ [cytosol] + L-malate [cytosol]

192. D-Mannose diffusion extracellular to periplasm
   D-Mannose [extracellular space] ⇌ D-Mannose [periplasm]

193. D-mannose transport via PEP:Pyr PTS, periplasmatic
   D-Mannose [periplasm] + Phosphoenolpyruvate [cytosol] → D-Mannose 6-phosphate [cytosol] + Pyruvate [cytosol]

194. methanol diffusion extracellular to periplasm
   methanol [extracellular space] ⇌ methanol [periplasm]

195. Methanol Diffusion, periplasmatic
   methanol [periplasm] ⇌ methanol [cytosol]

196. L-methionyl-L-alanine diffusion extracellular to periplasm
   L-methionyl-L-alanine [extracellular space] ⇌ L-methionyl-L-alanine [periplasm]

197. L-methionyl-L-alanine transport via ABC system, periplasmatic
   ATP [cytosol] + H2O [cytosol] + L-methionyl-L-alanine [periplasm] → ADP [cytosol] + H+ [cytosol] + L-methionyl-L-alanine [cytosol] + phosphate [cytosol]

198. L-methionine-R-sulfoxide diffusion extracellular to periplasm
   L-methionine-R-sulfoxide [extracellular space] ⇌ L-methionine-R-sulfoxide [periplasm]

199. L-methionine R-oxide transport via ABC system, periplasmatic
   ATP [cytosol] + H2O [cytosol] + L-methionine-R-sulfoxide [periplasm] → ADP [cytosol] + H+ [cytosol] + L-methionine-R-sulfoxide [cytosol] + phosphate [cytosol]

200. L-Methionine Sulfoxide diffusion extracellular to periplasm
   L-Methionine Sulfoxide [extracellular space] ⇌ L-Methionine Sulfoxide [periplasm]

201. L-methionine S-oxide transport via ABC system, periplasmatic
   ATP [cytosol] + H2O [cytosol] + L-Methionine Sulfoxide [periplasm] → ADP [cytosol] + H+ [cytosol] + L-Methionine Sulfoxide [cytosol] + phosphate [cytosol]

202. D-Methionine diffusion extracellular to periplasm
   D-Methionine [extracellular space] ⇌ D-Methionine [periplasm]

203. D-methionine transport via ABC system, periplasmatic
   ATP [cytosol] + H2O [cytosol] + D-Methionine [periplasm] → ADP [cytosol] + H+ [cytosol] + D-Methionine [cytosol] + phosphate [cytosol]

204. L-methionine diffusion extracellular to periplasm
   L-methionine [extracellular space] ⇌ L-methionine [periplasm]

205. L-methionine transport via ABC system, periplasmatic
   ATP [cytosol] + H2O [cytosol] + L-methionine [periplasm] → ADP [cytosol] + H+ [cytosol] + L-methionine [cytosol] + phosphate [cytosol]

206. magnesium diffusion extracellular to periplasm
   magnesium [extracellular space] ⇌ magnesium [periplasm]

207. magnesium transport via ABC system, periplasmatic
   ATP [cytosol] + H2O [cytosol] + magnesium [periplasm] → ADP [cytosol] + H+ [cytosol] + magnesium [cytosol] + phosphate [cytosol]

208. magnesium transport in/out via permease (no H+), periplasmatic
   magnesium [cytosol] ⇌ magnesium [periplasm]

209. Menaquinone Secretion/ Uptake (Menaquinone 8), periplasmatic
   Menaquinone 8 [cytosol] ⇌ Menaquinone 8 [periplasm]

210. Menaquinone 8 diffusion extracellular to periplasm
   Menaquinone 8 [extracellular space] ⇌ Menaquinone 8 [periplasm]

211. Mn2+ diffusion extracellular to periplasm
   Mn2+ [extracellular space] ⇌ Mn2+ [periplasm]

212. manganese transport in via proton symport, periplasmatic
   H+ [periplasm] + Mn2+ [periplasm] → H+ [cytosol] + Mn2+ [cytosol]

213. D-Mannitol diffusion extracellular to periplasm
   D-Mannitol [extracellular space] ⇌ D-Mannitol [periplasm]

214. mannitol transport via PEP:Pyr PTS, periplasmatic
   D-Mannitol [periplasm] + Phosphoenolpyruvate [cytosol] → D-Mannitol 1-phosphate [cytosol] + Pyruvate [cytosol]

215. 3-(n-Morpholino)Propanesulfonic Acid diffusion extracellular to periplasm
   3-(n-Morpholino)Propanesulfonic Acid [extracellular space] ⇌ 3-(n-Morpholino)Propanesulfonic Acid [periplasm]

216. MOPS transport via ABC system, periplasmatic
   ATP [cytosol] + H2O [cytosol] + 3-(n-Morpholino)Propanesulfonic Acid [periplasm] → ADP [cytosol] + H+ [cytosol] + 3-(n-Morpholino)Propanesulfonic Acid [cytosol] + phosphate [cytosol]

217. methanesulfonate diffusion extracellular to periplasm
   methanesulfonate [extracellular space] ⇌ methanesulfonate [periplasm]

218. methanesulfonate transport via ABC system (periplasm), periplasmatic
   ATP [cytosol] + H2O [cytosol] + methanesulfonate [periplasm] → ADP [cytosol] + H+ [cytosol] + methanesulfonate [cytosol] + phosphate [cytosol]

219. Sodium diffusion extracellular to periplasm
   Sodium [extracellular space] ⇌ Sodium [periplasm]

220. Nicotinate diffusion extracellular to periplasm
   Nicotinate [extracellular space] ⇌ Nicotinate [periplasm]

221. Uptake of Nicotinic Acid , periplasmatic
   Nicotinate [periplasm] → Nicotinate [cytosol]

222. Nitrosochloramphenicol diffusion extracellular to periplasm
   Nitrosochloramphenicol [extracellular space] ⇌ Nitrosochloramphenicol [periplasm]

223. Nitrosochloramphenicol transport, reversible, hypothetical reaction, periplasmatic
   Nitrosochloramphenicol [periplasm] ⇌ Nitrosochloramphenicol [cytosol]

224. Transport of Ammonium ion, periplasmatic
   Ammonium [periplasm] ⇌ Ammonium [cytosol]

225. Ammonium diffusion extracellular to periplasm
   Ammonium [extracellular space] ⇌ Ammonium [periplasm]

226. Nitrite diffusion extracellular to periplasm
   Nitrite [extracellular space] ⇌ Nitrite [periplasm]

227. Nitrate diffusion extracellular to periplasm
   Nitrate [extracellular space] ⇌ Nitrate [periplasm]

228. nitrate transport via ABC system, periplasmatic, EC 3.6.3.26
   ATP [cytosol] + H2O [cytosol] + Nitrate [periplasm] → ADP [cytosol] + H+ [cytosol] + Nitrate [cytosol] + phosphate [cytosol]

229. nitrate transport in via proton symport, periplasmatic
   H+ [periplasm] + Nitrate [periplasm] → H+ [cytosol] + Nitrate [cytosol]

230. Nitrazepam, Benzalin, Neozepam diffusion extracellular to periplasm
   Nitrazepam, Benzalin, Neozepam [extracellular space] ⇌ Nitrazepam, Benzalin, Neozepam [periplasm]

231. Nitrazepam transport, reversible, hypothetical reaction, periplasmatic
   Nitrazepam, Benzalin, Neozepam [periplasm] ⇌ Nitrazepam, Benzalin, Neozepam [cytosol]

232. O2 transport in via diffusion, periplasmatic
   O2 [periplasm] → O2 [cytosol]

233. O2 diffusion extracellular to periplasm
   O2 [extracellular space] ⇌ O2 [periplasm]

234. octadecanoate (n-C18:0) diffusion extracellular to periplasm
   octadecanoate (n-C18:0) [extracellular space] ⇌ octadecanoate (n-C18:0) [periplasm]

235. Octadecanoate transport via proton symport, periplasmatic
   H+ [periplasm] + octadecanoate (n-C18:0) [periplasm] → H+ [cytosol] + octadecanoate (n-C18:0) [cytosol]

236. Oxalate secretion by diffusion, periplasmatic
   oxalate(2-) [cytosol] → oxalate(2-) [periplasm]

237. oxalate(2-) diffusion extracellular to periplasm
   oxalate(2-) [extracellular space] ⇌ oxalate(2-) [periplasm]

238. phenylacetate diffusion extracellular to periplasm
   phenylacetate [extracellular space] ⇌ phenylacetate [periplasm]

239. phenylacetate transport in via proton symporter, periplasmatic
   H+ [periplasm] + phenylacetate [periplasm] ⇌ H+ [cytosol] + phenylacetate [cytosol]

240. Lead diffusion extracellular to periplasm
   Lead [extracellular space] ⇌ Lead [periplasm]

241. Lead (Pb+2) ABC transporter, periplasmatic
   ATP [cytosol] + H2O [cytosol] + Lead [cytosol] → ADP [cytosol] + H+ [cytosol] + Lead [periplasm] + phosphate [cytosol]

242. Protoheme diffusion extracellular to periplasm
   Protoheme [extracellular space] ⇌ Protoheme [periplasm]

243. Heme transport via ABC system, periplasmatic
   ATP [cytosol] + H2O [cytosol] + Protoheme [periplasm] → ADP [cytosol] + H+ [cytosol] + Protoheme [cytosol] + phosphate [cytosol]

244. L-phenylalanine diffusion extracellular to periplasm
   L-phenylalanine [extracellular space] ⇌ L-phenylalanine [periplasm]

245. L-phenylalanine transport via proton symport, periplasmatic
   H+ [periplasm] + L-phenylalanine [periplasm] → H+ [cytosol] + L-phenylalanine [cytosol]

246. Transport of L-Phenylalanine  via Diffusion, periplasmatic
   L-phenylalanine [periplasm] ⇌ L-phenylalanine [cytosol]

247. keto-phenylpyruvate diffusion extracellular to periplasm
   keto-phenylpyruvate [extracellular space] ⇌ keto-phenylpyruvate [periplasm]

248. Phenylpyruvate transport in via proton symport reversible, periplasmatic
   H+ [periplasm] + keto-phenylpyruvate [periplasm] ⇌ H+ [cytosol] + keto-phenylpyruvate [cytosol]

249. Pimelate diffusion extracellular to periplasm
   Pimelate [extracellular space] ⇌ Pimelate [periplasm]

250. pimelate transport via diffusion, reversible, periplasmatic
   Pimelate [periplasm] ⇌ Pimelate [cytosol]

251. phosphate transport via ABC system, periplasmatic
   ATP [cytosol] + H2O [cytosol] + phosphate [periplasm] → ADP [cytosol] + H+ [cytosol] + 2 phosphate [cytosol]

252. PIt6b irreversible, periplasmatic
   H+ [periplasm] + phosphate [periplasm] → H+ [cytosol] + phosphate [cytosol]

253. PIt7ir, periplasmatic
   3 Sodium [periplasm] + phosphate [periplasm] → 3 Sodium [cytosol] + phosphate [cytosol]

254. hydrogenphosphate diffusion extracellular to periplasm
   phosphate [extracellular space] ⇌ phosphate [periplasm]

255. (R)-Pantothenate diffusion extracellular to periplasm
   (R)-Pantothenate [extracellular space] ⇌ (R)-Pantothenate [periplasm]

256. Pantothenate sodium symporter, periplasmatic
   Sodium [periplasm] + (R)-Pantothenate [periplasm] → Sodium [cytosol] + (R)-Pantothenate [cytosol]

257. Diphosphate export via proton symport, periplasmatic
   H+ [cytosol] + Diphosphate [cytosol] → H+ [periplasm] + Diphosphate [periplasm]

258. Diphosphate diffusion extracellular to periplasm
   Diphosphate [extracellular space] ⇌ Diphosphate [periplasm]

259. L-proline diffusion extracellular to periplasm
   L-proline [extracellular space] ⇌ L-proline [periplasm]

260. Transport of Proline via Pat4, periplasmatic
   L-proline [periplasm] ⇌ L-proline [cytosol]

261. L-proline transport via ABC system, periplasmatic
   ATP [cytosol] + H2O [cytosol] + L-proline [periplasm] → ADP [cytosol] + H+ [cytosol] + phosphate [cytosol] + L-proline [cytosol]

262. L proline transport in via proton symport, periplasmatic
   H+ [periplasm] + L-proline [periplasm] → H+ [cytosol] + L-proline [cytosol]

263. Na+/Proline-L Symporter, periplasmatic
   Sodium [periplasm] + L-proline [periplasm] → Sodium [cytosol] + L-proline [cytosol]

264. Riboflavin diffusion extracellular to periplasm
   Riboflavin [extracellular space] ⇌ Riboflavin [periplasm]

265. riboflavin transport in via proton symport reversible, periplasmatic
   H+ [periplasm] + Riboflavin [periplasm] ⇌ H+ [cytosol] + Riboflavin [cytosol]

266. Salicin diffusion extracellular to periplasm
   Salicin [extracellular space] ⇌ Salicin [periplasm]

267. salicin transport via PEP:Pyr PTS, periplasmatic
   Phosphoenolpyruvate [cytosol] + Salicin [periplasm] → Pyruvate [cytosol] + Salicin 6-phosphate [cytosol]

268. D-glucitol diffusion extracellular to periplasm
   D-glucitol [extracellular space] ⇌ D-glucitol [periplasm]

269. D sorbitol transport via PEPPyr PTS, periplasmatic
   Phosphoenolpyruvate [cytosol] + D-glucitol [periplasm] → Pyruvate [cytosol] + D-Sorbitol 6-phosphate [cytosol]

270. D-serine diffusion extracellular to periplasm
   D-serine [extracellular space] ⇌ D-serine [periplasm]

271. d_Serine transport via proton symport, periplasmatic
   H+ [periplasm] + D-serine [periplasm] ⇌ H+ [cytosol] + D-serine [cytosol]

272. L-serine diffusion extracellular to periplasm
   L-serine [extracellular space] ⇌ L-serine [periplasm]

273. L-serine reversible transport via proton symport, periplasmatic
   H+ [periplasm] + L-serine [periplasm] ⇌ H+ [cytosol] + L-serine [cytosol]

274. sulfate diffusion extracellular to periplasm
   sulfate [extracellular space] ⇌ sulfate [periplasm]

275. sulfate transport in via proton symport, periplasmatic
   H+ [periplasm] + sulfate [periplasm] ⇌ H+ [cytosol] + sulfate [cytosol]

276. sulfate transport via ABC system, periplasmatic, EC 3.6.3.25
   ATP [cytosol] + H2O [cytosol] + sulfate [periplasm] → ADP [cytosol] + H+ [cytosol] + phosphate [cytosol] + sulfate [cytosol]

277. Spermidine diffusion extracellular to periplasm
   Spermidine [extracellular space] ⇌ Spermidine [periplasm]

278. spermidine transport via ABC system, periplasmatic, EC 3.6.3.31
   ATP [cytosol] + H2O [cytosol] + Spermidine [periplasm] → ADP [cytosol] + H+ [cytosol] + phosphate [cytosol] + Spermidine [cytosol]

279. Succinate diffusion extracellular to periplasm
   Succinate [extracellular space] ⇌ Succinate [periplasm]

280. succinate transport via proton symport (2 H), periplasmatic
   2 H+ [periplasm] + Succinate [periplasm] → 2 H+ [cytosol] + Succinate [cytosol]

281. Succinate transport via diffusion, periplasmatic
   Succinate [cytosol] ⇌ Succinate [periplasm]

282. Sucrose diffusion extracellular to periplasm
   Sucrose [extracellular space] ⇌ Sucrose [periplasm]

283. sucrose transport via PEP:Pyr PTS, periplasmatic
   Phosphoenolpyruvate [cytosol] + Sucrose [periplasm] → Pyruvate [cytosol] + Sucrose 6-phosphate [cytosol]

284. sulfoacetate diffusion extracellular to periplasm
   sulfoacetate [extracellular space] ⇌ sulfoacetate [periplasm]

285. sulfoacetate transport via ABC system, periplasmatic
   ATP [cytosol] + H2O [cytosol] + sulfoacetate [periplasm] → ADP [cytosol] + H+ [cytosol] + phosphate [cytosol] + sulfoacetate [cytosol]

286. Taurine diffusion extracellular to periplasm
   Taurine [extracellular space] ⇌ Taurine [periplasm]

287. taurine transport via ABC system, periplasmatic, EC 3.6.3.36
   ATP [cytosol] + H2O [cytosol] + Taurine [periplasm] → ADP [cytosol] + H+ [cytosol] + phosphate [cytosol] + Taurine [cytosol]

288. Thiamin diffusion extracellular to periplasm
   Thiamin [extracellular space] ⇌ Thiamin [periplasm]

289. Thiamine Transport in via Proton Antiport, periplasmatic
   H+ [cytosol] + Thiamin [periplasm] ⇌ H+ [periplasm] + Thiamin [cytosol]

290. Trehalose diffusion extracellular to periplasm
   Trehalose [extracellular space] ⇌ Trehalose [periplasm]

291. trehalose transport via PEP:Pyr PTS, periplasmatic, EC 2.7.1.69
   Phosphoenolpyruvate [cytosol] + Trehalose [periplasm] → Pyruvate [cytosol] + alpha,alpha-Trehalose 6-phosphate [cytosol]

292. L-tryptophan diffusion extracellular to periplasm
   L-tryptophan [extracellular space] ⇌ L-tryptophan [periplasm]

293. L-tryptophan reversible transport via proton symport, periplasmatic
   H+ [periplasm] + L-tryptophan [periplasm] ⇌ H+ [cytosol] + L-tryptophan [cytosol]

294. thiosulfate(2-) diffusion extracellular to periplasm
   thiosulfate(2-) [extracellular space] ⇌ thiosulfate(2-) [periplasm]

295. thiosulfate transport via ABC system, periplasmatic, EC 3.6.3.25
   ATP [cytosol] + H2O [cytosol] + thiosulfate(2-) [periplasm] → ADP [cytosol] + H+ [cytosol] + phosphate [cytosol] + thiosulfate(2-) [cytosol]

296. tetradecanoate (n-C14:0) diffusion extracellular to periplasm
   tetradecanoate (n-C14:0) [extracellular space] ⇌ tetradecanoate (n-C14:0) [periplasm]

297. Tetradecanoate transport via proton symport, periplasmatic
   H+ [periplasm] + tetradecanoate (n-C14:0) [periplasm] → H+ [cytosol] + tetradecanoate (n-C14:0) [cytosol]

298. L-tyrosine diffusion extracellular to periplasm
   L-tyrosine [extracellular space] ⇌ L-tyrosine [periplasm]

299. L-tyrosine reversible transport via proton symport, periplasmatic
   H+ [periplasm] + L-tyrosine [periplasm] ⇌ H+ [cytosol] + L-tyrosine [cytosol]

300. uracil diffusion extracellular to periplasm
   uracil [extracellular space] ⇌ uracil [periplasm]

301. uracil transport in via proton symport, periplasmatic
   H+ [periplasm] + uracil [periplasm] → H+ [cytosol] + uracil [cytosol]

302. L-valine diffusion extracellular to periplasm
   L-valine [extracellular space] ⇌ L-valine [periplasm]

303. L-valine reversible transport via proton symport, periplasmatic
   H+ [periplasm] + L-valine [periplasm] ⇌ H+ [cytosol] + L-valine [cytosol]

304. Xanthine diffusion extracellular to periplasm
   Xanthine [extracellular space] ⇌ Xanthine [periplasm]

305. xanthine transport in via proton symport, periplasmatic
   H+ [periplasm] + Xanthine [periplasm] → H+ [cytosol] + Xanthine [cytosol]